Desulfitobacterium_0 (cgj-tang/MAMBO_MCMC_run): Valine, leucine and isoleucine degradation
Organism: an organism or community that the file does not name
10 reactions and 16 genes.
The model file names no subsystems; reactions are grouped by the subsystem or pathway that their identifiers have in BiGG, VMH, KEGG or MetaCyc, so a group may be only a fragment of its pathway.

- NAD + 2-methyl-3-hydroxy-butyryl-CoA <=> NADH + H+ + 2-Methylacetoacetyl-CoA in the cytosol_0. (2S,3S)-3-hydroxy-2-methylbutanoyl-CoA:NAD+ oxidoreductase (EC 1.1.1.178, 1.1.1.35), encoded by (((fig|138119__SBML_DOT)SBML_DOT__peg.3757) or (fig|138119__SBML_DOT)SBML_DOT__peg.5282) or (fig|138119__SBML_DOT)SBML_DOT__peg.2798) or (fig|138119__SBML_DOT)SBML_DOT__peg.4919)) and (fig|138119__SBML_DOT)SBML_DOT__peg.3757)) or ((fig|138119__SBML_DOT)SBML_DOT__peg.3757) or (fig|138119__SBML_DOT)SBML_DOT__peg.2798) or (fig|138119__SBML_DOT)SBML_DOT__peg.4919) or (fig|138119__SBML_DOT)SBML_DOT__peg.5282)).
- Acetyl-CoA + Propionyl-CoA <=> CoA + 2-Methylacetoacetyl-CoA in the cytosol_0. acetyl CoA propanoyl CoA 2 C acetyltransferase (EC 2.3.1.16, 2.3.1.9), encoded by (fig|138119__SBML_DOT)SBML_DOT__peg.1734) or ((fig|138119__SBML_DOT)SBML_DOT__peg.2792) or (fig|138119__SBML_DOT)SBML_DOT__peg.3756) or (fig|138119__SBML_DOT)SBML_DOT__peg.2699) or (fig|138119__SBML_DOT)SBML_DOT__peg.714)).
- 2-Oxoglutarate + L-Isoleucine <=> L-Glutamate + 3MOP in the cytosol_0. L-Isoleucine:2-oxoglutarate aminotransferase (EC 2.6.1.42), encoded by fig|138119__SBML_DOT)SBML_DOT__peg.1521.
- 2-Oxoglutarate + L-Valine <=> L-Glutamate + 3-Methyl-2-oxobutanoate in the cytosol_0. L-Valine:2-oxoglutarate aminotransferase (EC 2.6.1.42, 2.6.1.6), encoded by fig|138119__SBML_DOT)SBML_DOT__peg.1521.
- 2-Oxoglutarate + L-Leucine <=> L-Glutamate + 4MOP in the cytosol_0. L-Leucine:2-oxoglutarate aminotransferase (EC 2.6.1.42, 2.6.1.6, 2.6.1.67), encoded by fig|138119__SBML_DOT)SBML_DOT__peg.1521.
- H2O + Methacrylyl-CoA <=> (S)-3-Hydroxyisobutyryl-CoA in the cytosol_0. (S)-3-Hydroxyisobutyryl-CoA hydro-lyase (EC 4.2.1.17), encoded by (fig|138119__SBML_DOT)SBML_DOT__peg.2796) or (fig|138119__SBML_DOT)SBML_DOT__peg.4811).
- 2-methyl-3-hydroxy-butyryl-CoA <=> H2O + Tiglyl-CoA in the cytosol_0. (2S,3S)-3-Hydroxy-2-methylbutanoyl-CoA hydro-liase (EC 4.2.1.17), encoded by ((fig|138119__SBML_DOT)SBML_DOT__peg.4811) or (fig|138119__SBML_DOT)SBML_DOT__peg.2796)) or (fig|138119__SBML_DOT)SBML_DOT__peg.3757).
- L-methylmalonyl-CoA <=> D-methylmalonyl-CoA in the cytosol_0. Methylmalonyl CoA epimerase (EC 5.1.99.1), encoded by fig|138119__SBML_DOT)SBML_DOT__peg.421.
- L-methylmalonyl-CoA <=> Succinyl-CoA in the cytosol_0. Methylmalonyl CoA CoA carbonylmutase (EC 5.4.99.2), encoded by fig|138119__SBML_DOT)SBML_DOT__peg.1731.
- L-Leucine <=> L-beta-Leucine in the cytosol_0. (2S)-alpha-Leucine 2,3-aminomutase (EC 5.4.3.7), encoded by fig|138119__SBML_DOT)SBML_DOT__peg.578.